Membrane bioenergetics in an organism or community that the file does not name
Subsystem of P3_A7 (Mvgnu/glyclact), a genome-scale metabolic model of an organism or community that the file does not name. It holds 3 reactions and 7 genes.
The model file names no subsystems; reactions are grouped by the subsystem or pathway that their identifiers have in BiGG, VMH, KEGG or MetaCyc, so a group may be only a fragment of its pathway.

1. FMN reductase  NADPH dependent
   FMN C17H19N4O9P + H+ + NADPH → Flavin mononucleotide reduced C17H21N4O9P + NADP+  (cytosol)
   Genes: CINDAOLP_01715

2. Menaquinol oxidase  71 protons
   2 H+ [cytosol] + Menaquinol 7 [cytosol] + 0.5 O2 [cytosol] → H2O [cytosol] + 2 H+ [extracellular space] + Menaquinone 7 [cytosol]
   Genes: CINDAOLP_01019 and CINDAOLP_01020 and CINDAOLP_01021 and CINDAOLP_01022

3. NADH dehydrogenase  Menaquinone 7  no proton
   H+ + Menaquinone 7 + NADH → Menaquinol 7 + NAD+  (cytosol)
   Genes: CINDAOLP_01600 or CINDAOLP_01601

Genes: CINDAOLP_01019, CINDAOLP_01020, CINDAOLP_01021, CINDAOLP_01022, CINDAOLP_01715, CINDAOLP_01600, CINDAOLP_01601